Ubiquinone and other terpenoid-quinone biosynthesis in an organism or community that the file does not name
Subsystem of 2014_05_23_models_and_deads (marichards/methanococcus), a genome-scale metabolic model of an organism or community that the file does not name. It holds 15 reactions and 8 genes.
The model file names no subsystems; reactions are grouped by the subsystem or pathway that their identifiers have in BiGG, VMH, KEGG or MetaCyc, so a group may be only a fragment of its pathway.

1. L-Tyrosine:2-oxoglutarate aminotransferase (rxn00527_c0), EC 2.6.1.1, 2.6.1.5, 2.6.1.57
   2-Oxoglutarate + L-Tyrosine <-> L-Glutamate + p-hydroxyphenylpyruvate  (cytosol)
   Genes: mmp1072 or (mmp1216 and mmp1527)

2. chorismate pyruvate-lyase (4-hydroxybenzoate-forming) (rxn00966_c0), EC 4.1.3.40
   Chorismate -> Pyruvate + 4-Hydroxybenzoate  (cytosol)
   Genes: mmp0543

3. Hydroxybenzoate octaprenyltransferase (rxn03893_c0), EC 2.5.1.-, 2.5.1.39
   4-Hydroxybenzoate + Farnesylfarnesylgeraniol -> PPi + 3-Octaprenyl-4-hydroxybenzoate  (cytosol)

4. Octaprenyl-hydroxybenzoate decarboxylase (rxn03393_c0), EC 4.1.1.-
   H + 3-Octaprenyl-4-hydroxybenzoate -> CO2 + 2-Octaprenylphenol  (cytosol)
   Genes: mmp1288 and mmp1552

5. O-succinylbenzoate-CoA synthase (rxn02832_c0), EC 4.2.1.113
   H2O + Succinylbenzoate <-> SHCHC  (cytosol)

6. rxn03397_c0, EC 2.1.1.201
   S-Adenosyl-L-methionine + 2-Octaprenyl-6-methoxy-1_4-benzoquinone -> H + S-Adenosyl-homocysteine + 2-Octaprenyl-3-methyl-6-methoxy-1_4-benzoquinone  (cytosol)
   Genes: mmp0497

7. 2-Octaprenyl-3-methyl-6-methoxy-1,4-benzoquinone ,NADPH2:oxygen (rxn04139_c0), EC 1.14.13.-
   NADPH + O2 + 2-Octaprenyl-3-methyl-6-methoxy-1_4-benzoquinone -> H2O + NADP + 2-Octaprenyl-3-methyl-5-hydroxy-6-methoxy-1_4-benzoquinone  (cytosol)
   Genes: mmp0388

8. 3-demethylubiquinone-9 3-o-methyltransferase (rxn11946_c0), EC 2.1.1.64
   S-Adenosyl-L-methionine + 2-Octaprenyl-3-methyl-5-hydroxy-6-methoxy-1_4-benzoquinone -> S-Adenosyl-homocysteine + Ubiquinone-8  (cytosol)

9. 2-octaprenyl-6-hydroxyphenol methylase (rxn03395_c0), EC 2.1.1.222
   S-Adenosyl-L-methionine + 2-Octaprenyl-6-hydroxyphenol -> H + S-Adenosyl-homocysteine + 2-Octaprenyl-6-methoxyphenol  (cytosol)

10. O-Succinylbenzoate:CoA ligase (AMP-forming) (rxn02831_c0), EC 6.2.1.26
   H + CoA + ATP + Succinylbenzoate <-> PPi + AMP + Succinylbenzoyl-CoA  (cytosol)

11. rxn05024 (rxn05024_c0), EC 4.1.3.36
   H + Succinylbenzoyl-CoA -> H2O + 1_4-Dihydroxy-2-naphthoyl-CoA  (cytosol)

12. rxn05023 (rxn05023_c0), EC 3.1.2.28
   H2O + 1_4-Dihydroxy-2-naphthoyl-CoA -> H + CoA + 1-4-Dihydroxy-2-naphthoate  (cytosol)

13. Chorismate hydroxymutase (rxn01258_c0), EC 5.4.4.2, 5.4.99.6
   Chorismate <-> Isochorismate  (cytosol)

14. 2-succinyl-5-enolpyruvyl-6-hydroxy-3-cyclohexene-1-carboxylate (rxn11702_c0), EC 2.2.1.9
   H + 2-Oxoglutarate + Isochorismate -> CO2 + 2-Succinyl-5-enolpyruvyl-6-hydroxy-3-cyclohexene-1-carboxylate  (cytosol)

15. 2-succinyl-6-hydroxy-2,4-cyclohexadiene-1-carboxylate synthase (rxn11703_c0), EC 4.2.99.20
   2-Succinyl-5-enolpyruvyl-6-hydroxy-3-cyclohexene-1-carboxylate -> Pyruvate + SHCHC  (cytosol)

Genes: mmp1072, mmp1216, mmp1527, mmp0543, mmp1288, mmp1552, mmp0388, mmp0497